One subsystem of AGORA2 Streptococcus agalactiae STIR CD 24, a genome-scale metabolic model of Streptococcus agalactiae STIR CD 24, version 2.01: 8 reactions and 11 genes.

reaction | equation | compartment | EC | gene rule | PMID
D-Glyceraldehyde 3-phosphate phosphatase | L-arginine + Glyceraldehyde 3-phosphate <=> H+ + L-N2-(2-Carboxyethyl)arginine + phosphate | cytosol | - | SAG0128_RS118170 or SAG0128_RS118055 or WP_001226242.1 or murA | -
Carboxylic Acid Dissociation | CO2 + H2O <=> H+ + Bicarbonate | cytosol | 4.2.1.1 | SAG0128_RS119080 or (QOR44_RS00825 or WP_000683374.1) | -
alcohol:NAD+ oxidoreductase | 2-Hydroxymethylnaphthalene + NAD+ <=> 2-Naphthaldehyde + H+ + NADH | cytosol | - | SAG0128_RS111620 or QOR44_RS07990 or SAG0128_RS111615 | -
alcohol:NAD+ oxidoreductase | 1-Hydroxymethylnaphthalene + NAD+ <=> 1-Naphthaldehyde + H+ + NADH | cytosol | - | SAG0128_RS111620 or QOR44_RS07990 or SAG0128_RS111615 | -
primary_alcohol:NAD+ oxidoreductase | Primary alcohol + NAD+ <=> Aldehyde + H+ + NADH | cytosol | - | QOR44_RS07990 or SAG0128_RS111615 or SAG0128_RS111620 | -
Secondary_alcohol:NAD+ oxidoreductase | Secondary alcohol + NAD+ <=> H+ + Ketone + NADH | cytosol | - | SAG0128_RS111620 or SAG0128_RS111615 or QOR44_RS07990 | -
CTP:D-Tagatose 6-Phosphate 1-Phosphotransferase | D-tagatofuranose 6-phosphate(2-) + CTP <=> D-tagatofuranose 1,6-bisphosphate(4-) + CDP + H+ | cytosol | - | SAG0128_RS116925 | -
ITP:D-Tagatose 6-Phosphate 1-Phosphotransferase | D-tagatofuranose 6-phosphate(2-) + ITP(3-) <=> D-tagatofuranose 1,6-bisphosphate(4-) + H+ + IDP(3-) | cytosol | - | SAG0128_RS116925 | -

Genes: SAG0128_RS118170, SAG0128_RS118055, WP_001226242.1, murA, SAG0128_RS119080, QOR44_RS00825, WP_000683374.1, SAG0128_RS111620, QOR44_RS07990, SAG0128_RS111615, SAG0128_RS116925

Subsystem: Miscellaneous